TBepi2754 (celawson87/reverseEcology): Valine, leucine and isoleucine biosynthesis
Organism: an organism or community that the file does not name
8 reactions and 6 genes.
The model file names no subsystems; reactions are grouped by the subsystem or pathway that their identifiers have in BiGG, VMH, KEGG or MetaCyc, so a group may be only a fragment of its pathway.

reaction | equation | compartment | EC | gene rule | PMID
3-Carboxy-3-hydroxy-4-methylpentanoate 3-methyl-2-oxobutanoate-lyase | Acetyl-CoA + H2O + 3-Methyl-2-oxobutanoate -> 2-Isopropylmalate + CoA + H+ | cytosol | 2.3.3.13, 4.1.3.12 | TBepi2754_CDS_2388 | -
2-Isopropylmalate hydro-lyase | 2-Isopropylmalate <-> 2-Isopropylmaleate + H2O | cytosol | 4.2.1.33 | TBepi2754_CDS_2475 or TBepi2754_CDS_2474 | -
3-Isopropylmalate hydro-lyase | 3-Isopropylmalate <-> 2-Isopropylmaleate + H2O | cytosol | 4.2.1.33 | TBepi2754_CDS_2474 and TBepi2754_CDS_2475 | -
2 3 Dihydroxy 3 methylpentanoate hydro lyase | 2,3-Dihydroxy-3-methylvalerate -> 3MOP + H2O | cytosol | 4.2.1.9 | TBepi2754_CDS_1412 | -
3-Isopropylmalate:NAD+ oxidoreductase | NAD + 3-Isopropylmalate <-> H+ + NADH + 2-isopropyl-3-oxosuccinate | cytosol | 1.1.1.85 | TBepi2754_CDS_1407 | -
2 3 Dihydroxy 3 methylpentanoate NADP oxidoreductase | NADP + 2,3-Dihydroxy-3-methylvalerate <-> H+ + (R)-3-Hydroxy-3-methyl-2-oxopentanoate + NADPH | cytosol | 1.1.1.86 | TBepi2754_CDS_1409 | -
(S)-2-Aceto-2-hydroxybutanoate:NADP+ oxidoreductase (isomerizing) | 2-Aceto-2-hydroxybutanoate <-> (R)-3-Hydroxy-3-methyl-2-oxopentanoate | cytosol | 1.1.1.86, 5.4.99.3 | TBepi2754_CDS_1409 | -
2 3 Dihydroxy 3 methylbutanoate NADP oxidoreductase | NADP + 2,3-Dihydroxy-isovalerate <-> H+ + 2-Oxo-3-hydroxyisovalerate + NADPH | cytosol | 1.1.1.86 | TBepi2754_CDS_1409 | -